Glycine, serine and threonine metabolism in Thermus oshimai
Subsystem of 56957.0 (lanl/friendlyNets), a genome-scale metabolic model of Thermus oshimai. It holds 19 reactions and 22 genes.
The model file names no subsystems; reactions are grouped by the subsystem or pathway that their identifiers have in BiGG, VMH, KEGG or MetaCyc, so a group may be only a fragment of its pathway.

reaction | equation | compartment | EC | gene rule | PMID
rxn00337_c0: ATP:L-aspartate 4-phosphotransferase | ATP + L-Aspartate ⇌ 4-Phospho-L-aspartate + ADP | cytosol | 2.7.2.4 | AFV75822.1 | -
rxn01643_c0: L-Aspartate-4-semialdehyde:NADP+ oxidoreductase (phosphorylating) | NADPH + H+ + 4-Phospho-L-aspartate → NADP + Phosphate + L-Aspartate4-semialdehyde | cytosol | 1.2.1.11 | AFV75831.1 | -
rxn01301_c0: L-Homoserine:NAD+ oxidoreductase | L-Homoserine + NAD ⇌ NADH + H+ + L-Aspartate4-semialdehyde | cytosol | 1.1.1.3 | AFV76836.1 | -
rxn01302_c0: L-Homoserine:NADP+ oxidoreductase | NADP + L-Homoserine ⇌ NADPH + H+ + L-Aspartate4-semialdehyde | cytosol | 1.1.1.3 | AFV76836.1 | -
rxn00269_c0: glycine:oxygen oxidoreductase (deaminating) | H2O + O2 + Glycine → Glyoxalate + NH3 + H2O2 | cytosol | 1.4.3.19, 1.4.3.2, 1.4.3.3 | AFV77283.1 | -
rxn01013_c0: D-Glycerate:NADP+ 2-oxidoreductase | Glycerate + NADP ⇌ Hydroxypyruvate + NADPH + H+ | cytosol | 1.1.1.79, 1.1.1.81 | AFV75622.1 | -
rxn01011_c0: D-Glycerate:NAD+ 2-oxidoreductase | NAD + Glycerate ⇌ NADH + H+ + Hydroxypyruvate | cytosol | 1.1.1.26, 1.1.1.29, 1.1.1.81 | AFV75622.1 | -
rxn01300_c0: ATP:L-homoserine O-phosphotransferase | ATP + L-Homoserine → O-Phospho-L-homoserine + ADP + H+ | cytosol | 2.7.1.39 | AFV76625.1 | -
rxn01069_c0: O-phospho-L-homoserine phosphate-lyase (adding water;L-threonine-forming) | H2O + O-Phospho-L-homoserine → Phosphate + L-Threonine | cytosol | 4.2.3.1, 4.2.99.2 | AFV76835.1 | -
rxn01068_c0: L-Threonine:NAD+ oxidoreductase | NAD + L-Threonine ⇌ L-2-Amino-acetoacetate + NADH + H+ | cytosol | 1.1.1.103 | AFV75856.1 | -
rxn06377_c0: glycine:lipoylprotein oxidoreductase (decarboxylating and acceptor-aminomethylating) | Lipoylprotein + Glycine + H+ → S-Aminomethyldihydrolipoylprotein + CO2 | cytosol | 1.4.4.2 | AFV75807.1 or AFV75806.1 | -
rxn06600_c0: S-aminomethyldihydrolipoylprotein:(6S)-tetrahydrofolate aminomethyltransferase (ammonia-forming) | Tetrahydrofolate + S-Aminomethyldihydrolipoylprotein → Dihydrolipolprotein + NH3 + 5-10-Methylenetetrahydrofolate | cytosol | 2.1.2.10 | AFV75805.1 and AFV75804.1 | -
rxn00692_c0: 5,10-Methylenetetrahydrofolate:glycine hydroxymethyltransferase | H2O + Glycine + 5-10-Methylenetetrahydrofolate ⇌ Tetrahydrofolate + L-Serine | cytosol | 2.1.2.1 | AFV75407.1 | -
rxn00165_c0: L-serine ammonia-lyase | L-Serine → Pyruvate + NH3 | cytosol | 4.2.1.13, 4.3.1.17, 4.3.1.19 | AFV75327.1 or (AFV76443.1 and AFV75962.1) | -
rxn01964_c0: L-serine hydro-lyase [adding 1-C-(indol-3-yl)glycerol 3-phosphate; L-tryptophan and glyceraldehyde-3-phosphate-forming] | L-Serine + Indoleglycerol phosphate → H2O + L-Tryptophan + Glyceraldehyde3-phosphate | cytosol | 4.2.1.20 | AFV75679.1 and AFV75680.1 | -
rxn15167_c0: L-serine hydro-lyase (adding homocysteine; L-cystathionine-forming) | L-Serine + Homocysteine → H2O + (2R)-2-azaniumyl-4-{[(2R)-2-azaniumyl-2-carboxylatoethyl]sulfanyl}butanoate | cytosol | 4.2.1.22 | - | -
rxn01101_c0: 3-Phospho-D-glycerate:NAD+ 2-oxidoreductase | NAD + 3-Phosphoglycerate ⇌ 3-Phosphonooxypyruvate + NADH + H+ | cytosol | 1.1.1.95 | AFV75691.1 or AFV76012.1 | -
rxn10770_c0: choline dehydrogenase | NAD + Choline ⇌ Betaine aldehyde + NADH + H+ | cytosol | 1.1.1.1 | AFV76853.1 | -
rxn00274_c0: Acetyl-CoA:glycine C-acetyltransferase | Acetyl-CoA + Glycine → CoA + L-2-Amino-acetoacetate | cytosol | 2.3.1.29 | AFV76596.1 | -